Purine and Pyrimidine Biosynthesis in Vagococcus fluvialis bH819
Subsystem of EMBL GEMs Vagococcus fluvialis bH819, a genome-scale metabolic model of Vagococcus fluvialis bH819. It holds 20 reactions and 20 genes.
The model file names no subsystems; reactions are grouped by the subsystem or pathway that their identifiers have in BiGG, VMH, KEGG or MetaCyc, so a group may be only a fragment of its pathway.

- 5-amino-1-(5-phospho-D-ribosyl)imidazole + ATP + Bicarbonate -> 5-phosphoribosyl-5-carboxyaminoimidazole + ADP + H+ + Phosphate in the cytosol. Phosphoribosylaminoimidazole carboxylase (EC 6.3.4.18), encoded by WP_086950306.1.
- 5-amino-1-(5-phospho-D-ribosyl)imidazole-4-carboxylate <-> 5-phosphoribosyl-5-carboxyaminoimidazole in the cytosol. Phosphoribosylaminoimidazole carboxylase (mutase rxn) (EC 5.4.99.18), no gene assigned.
- L-Aspartate + Carbamoyl phosphate -> N-Carbamoyl-L-aspartate + H+ + Phosphate in the cytosol. Aspartate carbamoyltransferase (EC 2.1.3.2), encoded by WP_086951470.1.
- (S)-Dihydroorotate + H2O <-> N-Carbamoyl-L-aspartate + H+ in the cytosol. Dihydroorotase (EC 3.5.2.3), encoded by WP_086951469.1.
- ATP + L-Glutamine + H2O + UTP -> ADP + CTP + L-Glutamate + 2 H+ + Phosphate in the cytosol. CTP synthase (glutamine) (EC 6.3.4.2), encoded by WP_086950235.1.
- (S)-Dihydroorotate + O2 -> Hydrogen peroxide + Orotate in the cytosol. Dihydoorotic acid dehydrogenase  irreversible (EC 1.3.99.11), encoded by WP_086951465.1 and WP_086951466.1.
- Orotidine 5'-phosphate + Diphosphate <-> Orotate + 5-Phospho-alpha-D-ribose 1-diphosphate in the cytosol. Orotate phosphoribosyltransferase (EC 2.4.2.10), encoded by WP_086951463.1.
- L-Glutamine + H2O + 5-Phospho-alpha-D-ribose 1-diphosphate -> L-Glutamate + Diphosphate + 5-Phospho-beta-D-ribosylamine in the cytosol. Glutamine phosphoribosyldiphosphate amidotransferase (EC 2.4.2.14), encoded by WP_086950298.1.
- ATP + Glycine + 5-Phospho-beta-D-ribosylamine <-> ADP + N1-(5-Phospho-D-ribosyl)glycinamide + H+ + Phosphate in the cytosol. Phosphoribosylglycinamide synthase (EC 6.3.4.13), encoded by WP_086950294.1.
- 10-Formyltetrahydrofolate + N1-(5-Phospho-D-ribosyl)glycinamide <-> N2-Formyl-N1-(5-phospho-D-ribosyl)glycinamide + H+ + 5,6,7,8-Tetrahydrofolate in the cytosol. Phosphoribosylglycinamide formyltransferase (EC 2.1.2.2), encoded by WP_086950296.1.
- 10-Formyltetrahydrofolate + 5-Amino-1-(5-Phospho-D-ribosyl)imidazole-4-carboxamide <-> 5-Formamido-1-(5-phospho-D-ribosyl)imidazole-4-carboxamide + 5,6,7,8-Tetrahydrofolate in the cytosol. Phosphoribosylaminoimidazolecarboxamide formyltransferase (EC 2.1.2.3), encoded by WP_086950295.1.
- H+ + Orotidine 5'-phosphate -> CO2 + UMP in the cytosol. Orotidine-5'-phosphate decarboxylase (EC 4.1.1.23), encoded by WP_086951464.1.
- 5-amino-1-(5-phospho-D-ribosyl)imidazole-4-carboxylate + L-Aspartate + ATP -> (S)-2-[5-Amino-1-(5-phospho-D-ribosyl)imidazole-4-carboxamido]succinate + ADP + H+ + Phosphate in the cytosol. Phosphoribosylaminoimidazolesuccinocarboxamide synthase (EC 6.3.2.6), encoded by WP_086950302.1.
- (S)-2-[5-Amino-1-(5-phospho-D-ribosyl)imidazole-4-carboxamido]succinate <-> 5-Amino-1-(5-Phospho-D-ribosyl)imidazole-4-carboxamide + Fumarate in the cytosol. Adenylosuccinate lyase (EC 4.3.2.2), encoded by WP_086950305.1.
- N6-(1,2-Dicarboxyethyl)-AMP <-> AMP + Fumarate in the cytosol. Adenylsuccinate lyase (EC 4.3.2.2), encoded by WP_086950305.1.
- L-Aspartate + GTP + IMP -> N6-(1,2-Dicarboxyethyl)-AMP + GDP + 2 H+ + Phosphate in the cytosol. Adenylosuccinate synthase (EC 6.3.4.4), encoded by WP_086951899.1.
- DATP + GMP <-> DADP + GDP in the cytosol. Guanylate kinase  GMPdATP (EC 2.7.4.8), encoded by WP_086951272.1.
- GMP + 2 H+ + NADPH -> IMP + NADP+ + Ammonium in the cytosol. GMP reductase (EC 1.7.1.7), encoded by WP_086952121.1.
- H2O + IMP + NAD+ -> H+ + NADH + Xanthosine 5'-phosphate in the cytosol. IMP dehydrogenase (EC 1.1.1.205), encoded by WP_086952144.1 or WP_086952580.1.
- ATP + L-Glutamine + H2O + Xanthosine 5'-phosphate -> AMP + L-Glutamate + GMP + 2 H+ + Diphosphate in the cytosol. GMP synthase (EC 6.3.5.2), encoded by WP_086950795.1.